Pathway: Peptidoglycan biosynthesis - Devosia sp. D6-9
KEGG pathway devd00550
Organism: Devosia sp. D6-9 (Prokaryotes > Bacteria > Alphaproteobacteria > Devosia)
Derived from the reference map by orthology, which does not show that the pathway is active here.
Only part of this genome's gene assignments is listed here.
Class: Metabolism > Glycan biosynthesis and metabolism

Peptidoglycan is a macromolecule made of long aminosugar strands cross-linked by short peptides. It forms the cell wall in bacteria surrounding the cytoplasmic membrane. The glycan strands are typically comprised of repeating N-acetylglucosamine (GlcNAc) and N-acetylmuramic acid (MurNAc) disaccharides. Each MurNAc is linked to a peptide of three to five amino acid residues. Disaccharide subunits are first assembled on the cytoplasmic side of the bacterial membrane on a polyisoprenoid anchor (lipid I and II). Polymerization of disaccharide subunits by transglycosylases and cross-linking of glycan strands by transpeptidases occur on the other side of the membrane. Bacterial cell wall biosynthesis inhibitors form a major class of antibiotics.

## Reactions
* UDP-N-acetyl-alpha-D-glucosamine => UDP-N-acetyl-3-(1-carboxyvinyl)-D-glucosamine. Phosphoenolpyruvate + UDP-N-acetyl-alpha-D-glucosamine <=> UDP-N-acetyl-3-(1-carboxyvinyl)-D-glucosamine + Orthophosphate (R00660, EC 2.5.1.7). Catalysed by UDP-N-acetylglucosamine 1-carboxyvinyltransferase: murA (GHV40_17545).
* UDP-N-acetyl-3-(1-carboxyvinyl)-D-glucosamine => UDP-N-acetylmuramate. UDP-N-acetylmuramate + NAD+ <=> UDP-N-acetyl-3-(1-carboxyvinyl)-D-glucosamine + NADH + H+ (R03191, EC 1.3.1.98). Catalysed by UDP-N-acetylmuramate dehydrogenase: murB (GHV40_09935).
* UDP-N-acetylmuramoyl-L-alanyl-gamma-D-glutamyl-L-lysine + D-Alanyl-D-alanine => UDPMurNAc(oyl-L-Ala-D-gamma-Glu-L-Lys-D-Ala-D-Ala). ATP + UDP-N-acetylmuramoyl-L-alanyl-gamma-D-glutamyl-L-lysine + D-Alanyl-D-alanine <=> ADP + Orthophosphate + UDPMurNAc(oyl-L-Ala-D-gamma-Glu-L-Lys-D-Ala-D-Ala) (R04573, EC 6.3.2.10). Catalysed by UDP-N-acetylmuramoyl-tripeptide--D-alanyl-D-alanine ligase: murF (GHV40_07495).
* MurAc(oyl-L-Ala-D-gamma-Glu-L-Lys-D-Ala-D-Ala)-diphospho-undecaprenol => Undecaprenyl-diphospho-N-acetylmuramoyl-(N-acetylglucosamine)-L-alanyl-gamma-D-glutamyl-L-lysyl-D-alanyl-D-alanine. MurAc(oyl-L-Ala-D-gamma-Glu-L-Lys-D-Ala-D-Ala)-diphospho-undecaprenol + UDP-N-acetyl-alpha-D-glucosamine <=> Undecaprenyl-diphospho-N-acetylmuramoyl-(N-acetylglucosamine)-L-alanyl-gamma-D-glutamyl-L-lysyl-D-alanyl-D-alanine + UDP (R05662, EC 2.4.1.227). Catalysed by UDP-N-acetylglucosamine--N-acetylmuramyl-(pentapeptide) pyrophosphoryl-undecaprenol N-acetylglucosamine transferase: murG (GHV40_07510).
* UDP-N-acetylmuramoyl-L-alanyl-gamma-D-glutamyl-meso-2,6-diaminopimelate + D-Alanyl-D-alanine => UDP-N-acetylmuramoyl-L-alanyl-D-glutamyl-6-carboxy-L-lysyl-D-alanyl-D-alanine. ATP + UDP-N-acetylmuramoyl-L-alanyl-gamma-D-glutamyl-meso-2,6-diaminopimelate + D-Alanyl-D-alanine <=> ADP + Orthophosphate + UDP-N-acetylmuramoyl-L-alanyl-D-glutamyl-6-carboxy-L-lysyl-D-alanyl-D-alanine (R04617, EC 6.3.2.10). Catalysed by UDP-N-acetylmuramoyl-tripeptide--D-alanyl-D-alanine ligase: murF.
* Undecaprenyl-diphospho-N-acetylmuramoyl-L-alanyl-D-glutamyl-meso-2,6-diaminopimeloyl-D-alanyl-D-alanine => Undecaprenyl-diphospho-N-acetylmuramoyl-(N-acetylglucosamine)-L-alanyl-D-glutamyl-meso-2,6-diaminopimeloyl-D-alanyl-D-alanine. Undecaprenyl-diphospho-N-acetylmuramoyl-L-alanyl-D-glutamyl-meso-2,6-diaminopimeloyl-D-alanyl-D-alanine + UDP-N-acetyl-alpha-D-glucosamine <=> Undecaprenyl-diphospho-N-acetylmuramoyl-(N-acetylglucosamine)-L-alanyl-D-glutamyl-meso-2,6-diaminopimeloyl-D-alanyl-D-alanine + UDP (R05032, EC 2.4.1.227). Catalysed by UDP-N-acetylglucosamine--N-acetylmuramyl-(pentapeptide) pyrophosphoryl-undecaprenol N-acetylglucosamine transferase: murG.
* UDP-N-acetylmuramoyl-L-alanine => UDP-N-acetyl-alpha-D-muramoyl-L-alanyl-L-glutamate. ATP + UDP-N-acetylmuramoyl-L-alanine + L-Glutamate <=> ADP + Orthophosphate + UDP-N-acetyl-alpha-D-muramoyl-L-alanyl-L-glutamate (R12272, EC 6.3.2.53). Catalysed by UDP-N-acetylmuramoyl-L-alanine---L-glutamate ligase: murD (GHV40_06230).
* UDP-N-acetyl-alpha-D-muramoyl-L-alanyl-L-glutamate => UDP-N-acetylmuramoyl-L-alanyl-D-glutamate. ATP + UDP-N-acetyl-alpha-D-muramoyl-L-alanyl-L-glutamate + H2O <=> AMP + Diphosphate + UDP-N-acetylmuramoyl-L-alanyl-D-glutamate (R12271, EC 5.1.1.23). Catalysed by UDP-N-acetyl-alpha-D-muramoyl-L-alanyl-L-glutamate epimerase: GHV40_06235.
* UDP-N-acetyl-3-(1-carboxyvinyl)-D-glucosamine => UDP-N-acetylmuramate. UDP-N-acetylmuramate + NADP+ <=> UDP-N-acetyl-3-(1-carboxyvinyl)-D-glucosamine + NADPH + H+ (R03192, EC 1.3.1.98). Catalysed by UDP-N-acetylmuramate dehydrogenase: murB.

## Other genes on the map
* mtgA (GHV40_01870): peptidoglycan glycosyltransferase [K03814; EC 2.4.99.28]
* GHV40_10655: PBP1A family penicillin-binding protein [K05366; EC 2.4.99.28, 3.4.16.4]
* pbpC (GHV40_17980): penicillin-binding protein 1C [K05367; EC 2.4.99.28]
